Model Exported from COBRA Toolbox (hongzhonglu/yeast_GEM_multi_omics_analysis): Phenylalanine metabolism
Organism: Saccharomyces cerevisiae S288C
4 reactions and 7 genes.

reaction | equation | compartment | EC | gene rule | PMID
aldehyde dehydrogenase (2-phenylethanol, NAD) | H+ + NADH + phenylacetaldehyde => 2-phenylethanol + NAD | cytoplasm | - | ADH5 [YBR145W] or SFA1 [YDL168W] or ADH1 [YOL086C] | -
aldehyde dehydrogenase (2-phenylethanol, NAD) | H+ + NADH + phenylacetaldehyde => 2-phenylethanol + NAD | cytoplasm | - | ADH4 [YGL256W] or ADH3 [YMR083W] | -
aldehyde dehydrogenase (2-phenylethanol, NADP) | H+ + NADPH + phenylacetaldehyde => 2-phenylethanol + NADP(+) | cytoplasm | - | ADH7 [YCR105W] or ADH6 [YMR318C] | -
R06790 | H+ + phenylacetic acid => 4-hydroxyphenyl acetate | cytoplasm | - | - | -